One subsystem of iWV1213 (ModelSEED/ModelSEEDDatabase), a genome-scale metabolic model of an organism or community that the file does not name: 6 reactions and 4 genes.

reaction | equation | compartment | EC | gene rule | PMID
r209 | 4 L-ascorbate + oxygen => 2 H2O + 4 monodehydroascorbate | extracellular | 1.10.3.3 | MC142925 | -
r210 | oxygen + L-gulono-1,4-lactone => L-xylo-hex-2-ulono-1,4-lactone + hydrogen peroxide | mitochondrion | 1.1.3.8 | MC155837 | -
r211 | L-xylo-hex-2-ulono-1,4-lactone => L-ascorbate | mitochondrion | 1.1.3.8 | MC155837 | -
r208 | 4 L-ascorbate + oxygen => 2 H2O + 4 monodehydroascorbate | mitochondrion | 1.10.3.3 | MC164292 | -
r207 | oxygen + 4 L-ascorbate => 2 H2O + 4 monodehydroascorbate | cytoplasm | 1.10.3.3 | MC164292 | -
r212 | 2 glutathione + monodehydroascorbate <=> L-ascorbate + glutathione disulfide | cytoplasm | 1.8.5.1 | MC155440 | -

Subsystem: Ascorbate and aldarate metabolism